# De Novo Triacylglycerol Biosynthesis TG(18:1(9Z)/15:0/20:5(5Z,8Z,11Z,14Z,17Z)) (SMP0171298)

Organism: Rattus norvegicus
Category: Metabolite Pathway / Metabolic
Propagated by homology from SMP0022165

## Description
A triglyceride (TG, triacylglycerol, TAG, or triacylglyceride) is an ester derived from glycerol and three fatty acids. Triglycerides are the main constituents of body fat in humans and other animals, as well as vegetable fat. They are also present in the blood to enable the bidirectional transference of adipose fat and blood glucose from the liver, and are a major component of human skin oils. (Wikipedia) De novo biosynthesis of triglycerides is also known as the phosphatidic acid pathway, and it is mainly associated with the liver and adipose tissue. All membrane-localized enzymes are coloured dark green in the image. First, dihydroxyacetone phosphate (or glycerone phosphate) from glycolysis is used by the cytosolic enzyme glycerol-3-phosphate dehydrogenase [NAD(+)] to synthesize sn-glycerol 3-phosphate. Second, the mitochondrial outer membrane enzyme glycerol-3-phosphate acyltransferase esterifies an acyl-group to the sn-1 position of sn-glycerol 3-phosphate to form 1-acyl-sn-glycerol 3-phosphate (lysophosphatidic acid or LPA). The next three steps are localized to the endoplasmic reticulum membrane. The enzyme 1-acyl-sn-glycerol-3-phosphate acyltransferase converts LPA into phosphatidic acid (1,2-diacyl-sn-glycerol 3-phosphate) by esterifying an acyl-group to the sn-2 position of the glycerol backbone. Next, magnesium-dependent phosphatidate phosphatase catalyzes the conversion of phosphatidic acid into diacylglycerol. Last, the enzyme diacylglycerol O-acyltransferase synthesizes triacylglycerol from diacylglycerol and a fatty acyl-CoA.

## Reactions among these elements
1. Dihydroxyacetone phosphate + NADH => Glycerol 3-phosphate + NAD; catalyst: Glycerol-3-phosphate dehydrogenase [NAD(+)], cytoplasmic
2. Oleoyl-CoA + Glycerol 3-phosphate => Coenzyme A + LysoPA(18:1(9Z)/0:0); catalyst: Glycerol-3-phosphate acyltransferase (Gpat2), glycerol-3-phosphate acyltransferase
3. LysoPA(18:1(9Z)/0:0) + Pentadecanoyl-CoA => Coenzyme A + PA(18:1(9Z)/15:0); catalyst: 1-Acyl-sn-glycerol-3-phosphate acyltransferase
4. PA(18:1(9Z)/15:0) + Water => DG(18:1(9Z)/15:0/0:0) + Phosphate; catalyst: Phosphatidate phosphatase
5. DG(18:1(9Z)/15:0/0:0) + Eicosapentaenoyl-CoA => TG(18:1(9Z)/15:0/20:5(5Z,8Z,11Z,14Z,17Z)) + Coenzyme A; catalyst: Diacylglycerol O-acyltransferase

## Proteins
Glycerol-3-phosphate dehydrogenase [NAD(+)], cytoplasmic (Gpd1, Q5I0F4)

## Metabolites
Coenzyme A; DG(18:1(9Z)/15:0/0:0); Dihydroxyacetone phosphate; Eicosapentaenoyl-CoA; Glycerol 3-phosphate; Hydrogen Ion; LysoPA(18:1(9Z)/0:0); NAD; NADH; Oleoyl-CoA; PA(18:1(9Z)/15:0); Pentadecanoyl-CoA; Phosphate; TG(18:1(9Z)/15:0/20:5(5Z,8Z,11Z,14Z,17Z)); Water

## References
PMID 15057822, PMID 22673903